One subsystem of ML_bin_13_pep (JianfengLiu1/Biohydrogen_GEMs_iMeta), a genome-scale metabolic model of an organism or community that the file does not name: 14 reactions and 4 genes.
The model file names no subsystems; reactions are grouped by the subsystem or pathway that their identifiers have in BiGG, VMH, KEGG or MetaCyc, so a group may be only a fragment of its pathway.

1. Acetolactate synthase, EC 2.2.1.6
   (S)-2-Acetolactate + Thiamine diphosphate <=> Hydroxy ethyl Thiamin diphosphate + Pyruvate  (cytosol)

2. Homocitrate synthase
   Acetyl-CoA + 2-Oxoglutarate + H2O + 2 H+ => CoA + 2 Hydroxybutane 1 2 4 tricarboxylate C7H7O7  (cytosol)
   Genes: ML_bin_13_GM001745

3. Histidinol-phosphatase
   H2O + L-Histidinol phosphate => L-Histidinol + Phosphate  (cytosol)
   Genes: ML_bin_13_GM001996

4. Isovaleryl coa phosphotransacetylation
   Isovaleryl-CoA + Phosphate => CoA + Isovaleryl phosphate  (cytosol)

5. Isovaleryl p acyl kinase
   ADP + Isovaleryl phosphate => 3 methylbutanoic acid + ATP  (cytosol)

6. Isobutyryl phosphotransacetylase
   Isobutyryl-CoA + Phosphate => CoA + Isobutyryl phosphate  (cytosol)

7. Isobutyryl p acyl kinase
   ADP + Isobutyryl phosphate => 2 methylpropanoic acid + ATP  (cytosol)

8. 2 methylpropanoic acid transport H symport
   2 methylpropanoic acid [cytosol] + H+ [cytosol] <=> 2 methylpropanoic acid [extracellular space] + H+ [extracellular space]

9. PUTA3, EC 1.2.1.88, 1.5.1.12
   L-Glutamate 5-semialdehyde + H2O + NAD+ => L-Glutamate + 2 H+ + NADH  (cytosol)

10. Ornithine transacetylase, EC 2.3.1.35
   N2-Acetyl-L-ornithine + L-Glutamate <=> N-Acetyl-L-glutamate + Ornithine  (cytosol)
   Genes: ML_bin_13_GM000454

11. Shikimate kinase
   ATP + Shikimate => ADP + Shikimate 5-phosphate + H+  (cytosol)

12. 3-phosphoshikimate 1-carboxyvinyltransferase
   Phosphoenolpyruvate + Shikimate 5-phosphate <=> 5-O-(1-Carboxyvinyl)-3-phosphoshikimate + Phosphate  (cytosol)

13. Threonine synthase
   H2O + O-Phospho-L-homoserine => Phosphate + L-Threonine  (cytosol)
   Genes: ML_bin_13_GM001765

14. Argininosuccinate synthase, reversible
   L-Aspartate + ATP + L-Citrulline => AMP + N(omega)-(L-Arginino)succinate + Diphosphate  (cytosol)

Genes: ML_bin_13_GM001745, ML_bin_13_GM001996, ML_bin_13_GM000454, ML_bin_13_GM001765

Subsystem: Amino Acid Metabolism